Nicotinate and nicotinamide metabolism in Streptococcus mitis
Subsystem of 28037.212 (emmamglass/ProbioticsAndWomensHealth), a genome-scale metabolic model of Streptococcus mitis. It holds 13 reactions and 17 genes.
The model file names no subsystems; reactions are grouped by the subsystem or pathway that their identifiers have in BiGG, VMH, KEGG or MetaCyc, so a group may be only a fragment of its pathway.
Gene identifiers with a prefix, such as saga:M5M_19155, appear to be sequence matches in KEGG and can belong to other species.

1. Quinolinate Synthase (rxn20661_c), EC 2.5.1.72
   Glycerone-phosphate + Iminoaspartate => Quinolinate + 2 H2O + Phosphate + H+  (cytosol)
   Genes: saga:M5M_19155

2. ATP:N-ribosylnicotinamide 5'-phosphotransferase (rxn01671_c), EC 2.7.1.22
   N-Ribosylnicotinamide + ATP <=> ADP + H+ + Nicotinamide ribonucleotide  (cytosol)
   Genes: sgw:D7D53_09325 or smf:Smon_0517

3. Atp:Nicotinamide-Nucleotide Adenylyltransferase, Nucleus (rxn35311_c), EC 2.7.7.1, 2.7.7.18
   Nicotinamide ribonucleotide + ATP <=> PPi + NAD  (cytosol)
   Genes: sgw:D7D53_09325 or smb:smi_1637 or mul:MUL_3692 or obj:EIO64_03080 or smf:Smon_0517

4. Nicotinamide-D-ribonucleotide amidohydrolase (rxn01669_c), EC 3.5.1.42
   H2O + Nicotinamide ribonucleotide <=> NH3 + Nicotinate ribonucleotide  (cytosol)
   Genes: smb:smi_1840

5. Atp:Nicotinamide-Nucleotide Adenylyltransferase, Nucleus (rxn35310_c), EC 2.7.7.1, 2.7.7.18
   Nicotinate ribonucleotide + ATP => Deamido-NAD + PPi  (cytosol)
   Genes: sgw:D7D53_09325 or smb:smi_1637 or mul:MUL_3692 or obj:EIO64_03080 or smf:Smon_0517

6. Deamino-NAD+ nucleotidohydrolase (rxn02154_c), EC 3.6.1.22, 3.6.1.9
   H2O + Deamido-NAD <=> AMP + 2 H+ + Nicotinate ribonucleotide  (cytosol)
   Genes: pit:PIN17_A1180 or pin:Ping_1884 or csto:CGC58_10520

7. Nicotinate Phosphoribosyltransferase (rxn31946_c), EC 2.4.2.11
   PPi + Nicotinate ribonucleotide <=> PRPP + Niacin  (cytosol)
   Genes: sgw:D7D53_05635 or aaxa:NCTC10138_01451

8. Nicotinate D-ribonucleoside:orthophosphate ribosyltransferase (rxn01647_c), EC 2.4.2.1
   Nicotinate D-ribonucleoside + Phosphate <=> Niacin + H+ + Ribose 1-phosphate  (cytosol)
   Genes: strn:SNAG_1186 or sgw:D7D53_03290

9. Nicotinamidase (rxn38280_c), EC 3.5.1.19, 3.5.1.4
   H2O + Nicotinamide <=> NH3 + Niacin  (cytosol)
   Genes: tep:TepRe1_1603

10. N-Ribosylnicotinamide:orthophosphate ribosyltransferase (rxn01646_c), EC 2.4.2.1
   Phosphate + N-Ribosylnicotinamide <=> Nicotinamide + H+ + Ribose 1-phosphate  (cytosol)
   Genes: strn:SNAG_1186 or sgw:D7D53_03290

11. Nad(+) Synthetase (rxn32216_c), EC 6.3.1.5, 6.3.5.1
   ATP + NH3 + Deamido-NAD => NAD + PPi + AMP + 2 H+  (cytosol)
   Genes: snm:SP70585_1458

12. NAD diphosphatase (rxn38181_c), EC 3.6.1.22, 3.6.1.9
   H2O + NAD => AMP + 2 H+ + Nicotinamide ribonucleotide  (cytosol)
   Genes: pit:PIN17_A1180 or pin:Ping_1884 or csto:CGC58_10520

13. Rxnbwi-19.X (rxn38696_c), EC 2.7.1.23
   ATP + NAD <=> NADP + ADP + H+  (cytosol)
   Genes: spn:SP_1098